A KEGG organism pathway
Organism: Chlamydia trachomatis L1/1322/p2 (Prokaryotes > Bacteria > Chlamydiota > Chlamydia)
Derived from the reference map by orthology, which does not show that the pathway is active here.

[Reaction sequence 1]
1) ADP => dADP. dADP + Thioredoxin disulfide + H2O <=> Thioredoxin + ADP (R02017, EC 1.17.4.1). Catalysed by ribonucleoside-diphosphate reductase alpha chain: L11322_00880; ribonucleoside-diphosphate reductase beta chain: L11322_00881.
2) dADP <=> dATP. ATP + dADP <=> ADP + dATP (R01137, EC 2.7.4.6). Catalysed by nucleoside-diphosphate kinase: L11322_00526.
3) New starting compound: GDP => dGDP. dGDP + Thioredoxin disulfide + H2O <=> GDP + Thioredoxin (R02019, EC 1.17.4.1). Catalysed by ribonucleoside-diphosphate reductase alpha chain: L11322_00880; ribonucleoside-diphosphate reductase beta chain: L11322_00881.
4) dGDP <=> dGTP. ATP + dGDP <=> ADP + dGTP (R01857, EC 2.7.4.6). Catalysed by nucleoside-diphosphate kinase: L11322_00526.
5) New starting compound: CDP => dCDP. dCDP + Thioredoxin disulfide + H2O <=> Thioredoxin + CDP (R02024, EC 1.17.4.1). Catalysed by ribonucleoside-diphosphate reductase alpha chain: L11322_00880; ribonucleoside-diphosphate reductase beta chain: L11322_00881.
6) dCDP <=> dCTP. ATP + dCDP <=> ADP + dCTP (R02326, EC 2.7.4.6). Catalysed by nucleoside-diphosphate kinase: L11322_00526.
7) New starting compound: UDP <=> dUDP. dUDP + Thioredoxin disulfide + H2O <=> Thioredoxin + UDP (R02018, EC 1.17.4.1). Catalysed by ribonucleoside-diphosphate reductase alpha chain: L11322_00880; ribonucleoside-diphosphate reductase beta chain: L11322_00881.
8) dUDP <=> dUTP. ATP + dUDP <=> ADP + dUTP (R02331, EC 2.7.4.6). Catalysed by nucleoside-diphosphate kinase: L11322_00526.

[Reaction sequence 2]
1) UMP <=> UDP. ATP + UMP <=> ADP + UDP (R00158, EC 2.7.4.22). Catalysed by uridylate kinase: L11322_00716.
2) UDP <=> UTP. ATP + UDP <=> ADP + UTP (R00156, EC 2.7.4.6). Catalysed by nucleoside-diphosphate kinase: L11322_00526.
3) UTP => CTP. ATP + UTP + Ammonia <=> ADP + Orthophosphate + CTP (R00571, EC 6.3.4.2). Catalysed by CTP synthase: L11322_00185. Alternatively: ATP + UTP + L-Glutamine + H2O <=> ADP + Orthophosphate + CTP + L-Glutamate (R00573, EC 6.3.4.2). Catalysed by CTP synthase: L11322_00185.
4) CTP <=> CDP. ATP + CDP <=> ADP + CTP (R00570, EC 2.7.4.6). Catalysed by nucleoside-diphosphate kinase: L11322_00526.

[Reaction sequence 3 (genes listed for only part of it)]
1) UDP <=> dUDP. Reaction R02018 (L11322_00880, L11322_00881), as in step 7 of reaction sequence 1.
2) dUDP <=> dUTP. Reaction R02331 (L11322_00526), as in step 8 of reaction sequence 1.
3) dUTP => dUMP. dUTP + H2O <=> dUMP + Diphosphate (R02100, EC 3.6.1.23). Catalysed by dUTP diphosphatase: L11322_00298.
4) dUMP => dTMP. Reaction R02101 or R06613. No gene is listed for this step.
5) dTMP => dTDP. ATP + dTMP <=> ADP + dTDP (R02094, EC 2.7.4.9). Catalysed by dTMP kinase: L11322_00190.
6) dTDP <=> dTTP. ATP + dTDP <=> ADP + dTTP (R02093, EC 2.7.4.6). Catalysed by nucleoside-diphosphate kinase: L11322_00526.

[Reaction sequence 4 (genes listed for only part of it)]
1) AMP => IMP. Reaction R00181. No gene is listed for this step.
2) IMP => Inosine. IMP + H2O <=> Inosine + Orthophosphate (R01126, EC 3.1.3.5). Catalysed by 5'/3'-nucleotidase: L11322_00222.
3) From the substrate of step 1: AMP => Adenosine. AMP + H2O <=> Adenosine + Orthophosphate (R00183, EC 3.1.3.5). Catalysed by 5'/3'-nucleotidase: L11322_00222.
4) Adenosine => Inosine. Adenosine + H2O <=> Inosine + Ammonia (R01560, EC 3.5.4.4). Catalysed by purine-nucleoside/S-methyl-5'-thioadenosine phosphorylase / adenosine deaminase: L11322_00058.
5) Inosine <=> Hypoxanthine. Inosine + Orthophosphate <=> Hypoxanthine + alpha-D-Ribose 1-phosphate (R01863, EC 2.4.2.1). Catalysed by purine-nucleoside/S-methyl-5'-thioadenosine phosphorylase / adenosine deaminase: L11322_00058.
6) Hypoxanthine => Xanthine. Reaction R01768 or R01769. No gene is listed for this step.
7) Xanthine => Urate. Reaction R02103 or R02107. No gene is listed for this step.

[Reaction sequence 5 (genes listed for only part of it)]
1) IMP => N6-(1,2-Dicarboxyethyl)-AMP. Reaction R01135. No gene is listed for this step.
2) N6-(1,2-Dicarboxyethyl)-AMP => AMP. Reaction R01083. No gene is listed for this step.
3) AMP <=> ADP. ATP + AMP <=> 2 ADP (R00127, EC 2.7.4.3). Catalysed by adenylate kinase: L11322_00130.
4) ADP <=> ATP. ATP + NDP <=> ADP + Nucleoside triphosphate (R00331, EC 2.7.4.6). Catalysed by nucleoside-diphosphate kinase: L11322_00526.

[Reaction sequence 6 (genes listed for only part of it)]
1) IMP => Xanthosine 5'-phosphate. Reaction R01130. No gene is listed for this step.
2) Xanthosine 5'-phosphate => GMP. Reaction R01230 or R01231. No gene is listed for this step.
3) GMP <=> GDP. ATP + GMP <=> ADP + GDP (R00332, EC 2.7.4.8). Catalysed by guanylate kinase: L11322_00032.
4) GDP <=> GTP. ATP + GDP <=> ADP + GTP (R00330, EC 2.7.4.6). Catalysed by nucleoside-diphosphate kinase: L11322_00526.

[Reaction sequence 7 (genes listed for only part of it)]
1) GMP => Guanosine. GMP + H2O <=> Guanosine + Orthophosphate (R01227, EC 3.1.3.5). Catalysed by 5'/3'-nucleotidase: L11322_00222.
2) Guanosine <=> Guanine. Guanosine + Orthophosphate <=> Guanine + alpha-D-Ribose 1-phosphate (R02147, EC 2.4.2.1). Catalysed by purine-nucleoside/S-methyl-5'-thioadenosine phosphorylase / adenosine deaminase: L11322_00058.
3) Guanine => Xanthine. Reaction R01676. No gene is listed for this step.
4) Xanthine => Urate. Reaction R02103 or R02107. No gene is listed for this step.

[Further reactions]
  AMP => Adenine. AMP + H2O <=> Adenine + D-Ribose 5-phosphate (R00182, EC 3.2.2.4). Catalysed by AMP nucleosidase: L11322_00799.
  dGMP => Deoxyguanosine. dGMP + H2O <=> Deoxyguanosine + Orthophosphate (R01968, EC 3.1.3.5). Catalysed by 5'/3'-nucleotidase: L11322_00222.
  dGMP <=> dGDP. ATP + dGMP <=> ADP + dGDP (R02090, EC 2.7.4.8). Catalysed by guanylate kinase: L11322_00032.
  UMP => Uridine. UMP + H2O <=> Uridine + Orthophosphate (R00963, EC 3.1.3.5). Catalysed by 5'/3'-nucleotidase: L11322_00222.
  CMP => Cytidine. CMP + H2O <=> Cytidine + Orthophosphate (R00511, EC 3.1.3.5). Catalysed by 5'/3'-nucleotidase: L11322_00222.
  CMP <=> CDP. ATP + CMP <=> ADP + CDP (R00512, EC 2.7.4.25). Catalysed by CMP/dCMP kinase: L11322_00472.
  dUMP => dUDP. ATP + dUMP <=> ADP + dUDP (R02098, EC 2.7.4.9). Catalysed by dTMP kinase: L11322_00190.
  dUMP => Deoxyuridine. dUMP + H2O <=> Deoxyuridine + Orthophosphate (R02102, EC 3.1.3.5). Catalysed by 5'/3'-nucleotidase: L11322_00222.
  dCMP => Deoxycytidine. dCMP + H2O <=> Deoxycytidine + Orthophosphate (R01664, EC 3.1.3.5). Catalysed by 5'/3'-nucleotidase: L11322_00222.
  dCMP <=> dCDP. ATP + dCMP <=> ADP + dCDP (R01665, EC 2.7.4.25). Catalysed by CMP/dCMP kinase: L11322_00472.
  dCTP => dUTP. dCTP + H2O <=> dUTP + Ammonia (R02325, EC 3.5.4.13). Catalysed by dCTP deaminase: L11322_00041.
  dTMP => Thymidine. dTMP + H2O <=> Thymidine + Orthophosphate (R01569, EC 3.1.3.5). Catalysed by 5'/3'-nucleotidase: L11322_00222.
  dTTP => dTMP. dTTP + H2O <=> dTMP + Diphosphate (R11323, EC 3.6.1.-). Catalysed by nucleoside triphosphate pyrophosphatase: L11322_00361.
  Adenosine <=> Adenine. Adenosine + Orthophosphate <=> Adenine + alpha-D-Ribose 1-phosphate (R01561, EC 2.4.2.1). Catalysed by purine-nucleoside/S-methyl-5'-thioadenosine phosphorylase / adenosine deaminase: L11322_00058.
  Xanthosine 5'-phosphate => Xanthosine. Xanthosine 5'-phosphate + H2O <=> Xanthosine + Orthophosphate (R02719, EC 3.1.3.5). Catalysed by 5'/3'-nucleotidase: L11322_00222.
  UTP => UMP. UTP + H2O <=> UMP + Diphosphate (R00662, EC 3.6.1.-). Catalysed by nucleoside triphosphate pyrophosphatase: L11322_00361.
  CTP => CMP. CTP + H2O <=> CMP + Diphosphate (R00515, EC 3.6.1.-). Catalysed by nucleoside triphosphate pyrophosphatase: L11322_00361.
  XTP => Xanthosine 5'-phosphate. XTP + H2O <=> Xanthosine 5'-phosphate + Diphosphate (R02720, EC 3.6.1.66). Catalysed by XTP/dITP diphosphohydrolase: L11322_00636.
  dIDP <=> dITP. ATP + dIDP <=> ADP + dITP (R03530, EC 2.7.4.6). Catalysed by nucleoside-diphosphate kinase: L11322_00526.
  dITP => 2'-Deoxyinosine 5'-phosphate. dITP + H2O <=> 2'-Deoxyinosine 5'-phosphate + Diphosphate (R03531, EC 3.6.1.66). Catalysed by XTP/dITP diphosphohydrolase: L11322_00636.
  2'-Deoxyinosine 5'-phosphate => Deoxyinosine. 2'-Deoxyinosine 5'-phosphate + H2O <=> Deoxyinosine + Orthophosphate (R12958, EC 3.1.3.5). Catalysed by 5'/3'-nucleotidase: L11322_00222.
  IDP <=> ITP. ATP + IDP <=> ADP + ITP (R00722, EC 2.7.4.6). Catalysed by nucleoside-diphosphate kinase: L11322_00526.
  dAMP <=> dADP. ATP + dAMP <=> ADP + dADP (R01547, EC 2.7.4.3). Catalysed by adenylate kinase: L11322_00130.
  dAMP => Deoxyadenosine. dAMP + H2O <=> Deoxyadenosine + Orthophosphate (R02088, EC 3.1.3.5). Catalysed by 5'/3'-nucleotidase: L11322_00222.

Name of this pathway: Nucleotide metabolism - Chlamydia trachomatis L1/1322/p2
KEGG pathway ctrp01232
Class: Pathway map

[Modules complete in this genome]
  Pyrimidine ribonucleotide biosynthesis, UMP => UDP/UTP,CDP/CTP (M00052)
  Deoxyribonucleotide biosynthesis, ADP/GDP/CDP/UDP => dATP/dGTP/dCTP/dUTP (M00053)
